tRNA charging in Plasmodium falciparum 3D7
Subsystem of iPfal19 (maureencarey/paradigm), a genome-scale metabolic model of Plasmodium falciparum 3D7. It holds 22 reactions and 36 genes.
The model file names no subsystems; reactions are grouped by the subsystem or pathway that their identifiers have in BiGG, VMH, KEGG or MetaCyc, so a group may be only a fragment of its pathway.

1. Serine-tRNA ligase, EC 6.1.1.11
   ATP + L_Serine + tRNA_SeCys → AMP + Diphosphate + L Seryl tRNA Sec  (cytosol)
   Genes: PF3D7_0717700 or PF3D7_1216000

2. Serine-tRNA ligase, EC 6.1.1.11
   ATP + L_Serine + tRNA_Ser → AMP + Diphosphate + L Seryl tRNA Ser  (cytosol)
   Genes: PF3D7_0717700 or PF3D7_1216000

3. Isoleucine-tRNA ligase, EC 6.1.1.5
   ATP + L_Isoleucine + tRNA_Ile → AMP + L Isoleucyl tRNA Ile + Diphosphate  (cytosol)
   Genes: cyto-IRS

4. Leucine-tRNA ligase, EC 6.1.1.4
   ATP + L_Leucine + tRNA_Leu → AMP + L Leucyl tRNA Leu + Diphosphate  (cytosol)
   Genes: PF3D7_0828200 or PF3D7_0622800

5. Valine-tRNA ligase, EC 6.1.1.9
   ATP + tRNA_Val + L_Valine → AMP + Diphosphate + L Valyl tRNA Val  (cytosol)
   Genes: PF3D7_1461900 or PF3D7_0311200

6. Tyrosine-tRNA ligase, EC 6.1.1.1
   ATP + tRNA_Tyr + L_Tyrosine → AMP + Diphosphate + L Tyrosyl tRNA Tyr  (cytosol)
   Genes: TyrRS or TyrRSapi

7. Alanine-tRNA ligase, EC 6.1.1.7
   L_Alanine + ATP + tRNA_Ala → L Alanyl tRNA Ala + AMP + Diphosphate  (cytosol)
   Genes: AlaRS

8. Cysteine-tRNA ligase, EC 6.1.1.15, 6.1.1.16
   ATP + L_Cysteine + tRNA_Cys → AMP + L Cysteinyl tRNA Cys + Diphosphate  (cytosol)
   Genes: CysRS

9. Histidine-tRNA ligase, EC 6.1.1.21
   ATP + L_Histidine + tRNA_His → AMP + L Histidyl tRNA His + Diphosphate  (cytosol)
   Genes: PF3D7_1445100

10. Threonine-tRNA ligase, EC 6.1.1.3
   ATP + L_Threonine + tRNA_Thr → AMP + Diphosphate + L Threonyl tRNA Thr  (cytosol)
   Genes: ThrRS

11. Arginyl-tRNA synthetase, EC 6.1.1.19
   L_Arginine + ATP + tRNA_Arg → AMP + argtrna + Diphosphate  (cytosol)
   Genes: RRS or RRSapi

12. Selenocysteine synthase, EC 2.9.1.1
   H2O + O-Phosphoseryl-tRNA(Sec) + Selenophosphate → 2 Phosphate + sectrna  (cytosol)
   Genes: SEPSECS and PABP3

13. Tryptophanyl-tRNA synthetase, EC 6.1.1.2
   ATP + tRNA_Trp + L_Tryptophan → AMP + Diphosphate + trptrna  (cytosol)
   Genes: cTrpRS or aTrpRS

14. Glutaminyl-tRNA synthetase, EC 6.1.1.18
   ATP + L_Glutamine + tRNA_Gln → AMP + glntrna + Diphosphate  (cytosol)
   Genes: PF3D7_1331700

15. Methionyl-tRNA synthetase, EC 6.1.1.10
   ATP + L_Methionine + tRNA_Met → AMP + L Methionyl tRNA Met + Diphosphate  (cytosol)
   Genes: MRSapi or MRScyt

16. methionyl-tRNA formyltransferase, EC 2.1.2.9
   10_Formyltetrahydrofolate + L Methionyl tRNA Met → N Formylmethionyl tRNA + H + 5 6 7 8 Tetrahydrofolate  (cytosol)
   Genes: MTFMT

17. Asparaginyl-tRNA synthetase, EC 6.1.1.22
   L_Asparagine + ATP + tRNA_Asn → AMP + asntrna + Diphosphate  (cytosol)
   Genes: PF3D7_0211800 or PF3D7_0509600

18. Phenylalanyl-tRNA synthetase, EC 6.1.1.20
   ATP + L_Phenylalanine + tRNA_Phe → AMP + phetrna + Diphosphate  (cytosol)
   Genes: (PF3D7_1104000 and aFRS) or cPheRS or mFRS

19. Prolyl-tRNA synthetase, EC 6.1.1.15
   ATP + L_Proline + tRNA_Pro → AMP + Diphosphate + protrna  (cytosol)
   Genes: aPRS or PRS

20. Aspartyl-tRNA synthetase, EC 6.1.1.12
   L_Aspartate + ATP + tRNA_Asp → AMP + asptrna + Diphosphate  (cytosol)
   Genes: PF3D7_0102900 or PF3D7_0514300

21. Glycyl-tRNA synthetase, EC 6.1.1.14
   ATP + Glycine + tRNA_Gly → AMP + glytrna + Diphosphate  (cytosol)
   Genes: GlyRS

22. Lysyl-tRNA synthetase, EC 6.1.1.6
   ATP + L_Lysine + tRNA_Lys → AMP + lystrna + Diphosphate  (cytosol)
   Genes: KRS1 or KRS2

Genes: PF3D7_0717700, PF3D7_1216000, cyto-IRS, PF3D7_0828200, PF3D7_0622800, PF3D7_1461900, PF3D7_0311200, MTFMT, TyrRS, TyrRSapi, AlaRS, CysRS, PF3D7_1445100, ThrRS, RRS, RRSapi, SEPSECS, PABP3, cTrpRS, aTrpRS, PF3D7_1331700, MRSapi, MRScyt, PF3D7_0211800, PF3D7_0509600, PF3D7_1104000, aFRS, cPheRS, mFRS, aPRS, PRS, PF3D7_0102900, PF3D7_0514300, GlyRS, KRS1, KRS2